# Biosynthesis of nucleotide sugars - Streptomyces hawaiiensis
KEGG pathway shaw01250
Organism: Streptomyces hawaiiensis (Prokaryotes > Bacteria > Actinomycetota > Streptomyces)
Derived from the reference map by orthology, which does not show that the pathway is active here.
Only part of this genome's gene assignments is listed here.
Class: Pathway map

dTDP-L-Rha biosynthesis, Glc-1P => dTDP-L-Rha (module M00793, complete in this genome):
1. D-Glucose 1-phosphate => dTDP-glucose. dTTP + D-Glucose 1-phosphate <=> Diphosphate + dTDP-glucose (R02328, EC 2.7.7.24). Catalysed by glucose-1-phosphate thymidylyltransferase: CEB94_23550, CEB94_38045.
2. dTDP-glucose => dTDP-4-oxo-6-deoxy-D-glucose. dTDP-glucose <=> dTDP-4-oxo-6-deoxy-D-glucose + H2O (R06513, EC 4.2.1.46). Catalysed by dTDP-glucose 4,6-dehydratase: CEB94_02355, rfbB (CEB94_23545), rfbB (CEB94_38050).
3. dTDP-4-oxo-6-deoxy-D-glucose <=> dTDP-4-dehydro-beta-L-rhamnose (R06514, EC 5.1.3.13). Catalysed by dTDP-4-dehydrorhamnose 3,5-epimerase: rfbC (CEB94_38065).
4. dTDP-4-dehydro-beta-L-rhamnose => dTDP-L-rhamnose. dTDP-L-rhamnose + NADP+ <=> dTDP-4-dehydro-beta-L-rhamnose + NADPH + H+ (R02777, EC 1.1.1.133). Catalysed by dTDP-4-dehydrorhamnose reductase: CEB94_33600, rfbD (CEB94_38055).

GDP-Man biosynthesis, Fru-6P => GDP-Man (module M01000, complete in this genome):
1. D-Fructose 6-phosphate <=> D-Mannose 6-phosphate. D-Mannose 6-phosphate <=> D-Fructose 6-phosphate (R00772, EC 5.3.1.8). Catalysed by mannose-6-phosphate isomerase: manA (CEB94_16480), CEB94_31275.
2. D-Mannose 6-phosphate <=> D-Mannose 1-phosphate (R01818, EC 5.4.2.8). Catalysed by phosphomannomutase: CEB94_16495, CEB94_25815.
3. D-Mannose 1-phosphate => GDP-mannose. GTP + D-Mannose 1-phosphate <=> Diphosphate + GDP-mannose (R00885, EC 2.7.7.13). Catalysed by mannose-1-phosphate guanylyltransferase: CEB94_16555.

UDP-Gal biosynthesis, Gal => UDP-Gal (module M00554, complete in this genome):
1. alpha-D-Galactose => alpha-D-Galactose 1-phosphate. ATP + alpha-D-Galactose <=> ADP + alpha-D-Galactose 1-phosphate (R01092, EC 2.7.1.6). Catalysed by galactokinase: galK (CEB94_17125).
2. alpha-D-Galactose 1-phosphate => UDP-alpha-D-galactose. UDP-glucose + alpha-D-Galactose 1-phosphate <=> D-Glucose 1-phosphate + UDP-alpha-D-galactose (R00955, EC 2.7.7.12). Catalysed by UDPglucose--hexose-1-phosphate uridylyltransferase: galT (CEB94_17135).

UDP-GlcNAc biosynthesis, prokaryotes, Fru-6P => UDP-GlcNAc (module M00909, complete in this genome):
1. D-Fructose 6-phosphate => D-Glucosamine 6-phosphate. Reaction R00768.
2. D-Glucosamine 6-phosphate => alpha-D-Glucosamine 1-phosphate. Reaction R02060.
3. alpha-D-Glucosamine 1-phosphate => N-Acetyl-alpha-D-glucosamine 1-phosphate. Acetyl-CoA + alpha-D-Glucosamine 1-phosphate <=> CoA + N-Acetyl-alpha-D-glucosamine 1-phosphate (R05332, EC 2.3.1.157). Catalysed by bifunctional UDP-N-acetylglucosamine pyrophosphorylase / glucosamine-1-phosphate N-acetyltransferase: glmU (CEB94_17055).
4. N-Acetyl-alpha-D-glucosamine 1-phosphate => UDP-N-acetyl-alpha-D-glucosamine. UTP + N-Acetyl-alpha-D-glucosamine 1-phosphate <=> Diphosphate + UDP-N-acetyl-alpha-D-glucosamine (R00416, EC 2.7.7.23). Catalysed by bifunctional UDP-N-acetylglucosamine pyrophosphorylase / glucosamine-1-phosphate N-acetyltransferase: glmU.

ADP-LDmanHep biosynthesis, sedoheptulose-7P => ADP-LDmanHep (module M00064, partly present):
1. Sedoheptulose 7-phosphate <=> D-glycero-beta-D-manno-Heptose 7-phosphate (R05645, EC 5.3.1.28). Catalysed by D-sedoheptulose 7-phosphate isomerase: CEB94_02320.
2. D-glycero-beta-D-manno-Heptose 7-phosphate => D-glycero-beta-D-manno-Heptose 1,7-bisphosphate. ATP + D-glycero-beta-D-manno-Heptose 7-phosphate <=> ADP + D-glycero-beta-D-manno-Heptose 1,7-bisphosphate (R05646, EC 2.7.1.167). Catalysed by D-beta-D-heptose 7-phosphate kinase / D-beta-D-heptose 1-phosphate adenosyltransferase: rfaE2 (CEB94_02315).
3. D-glycero-beta-D-manno-Heptose 1,7-bisphosphate => D-glycero-beta-D-manno-Heptose 1-phosphate. D-glycero-beta-D-manno-Heptose 1,7-bisphosphate + H2O <=> D-glycero-beta-D-manno-Heptose 1-phosphate + Orthophosphate (R05647, EC 3.1.3.82). Catalysed by D-glycero-D-manno-heptose 1,7-bisphosphate phosphatase: CEB94_02340.
4. D-glycero-beta-D-manno-Heptose 1-phosphate => ADP-D-glycero-beta-D-manno-heptose. ATP + D-glycero-beta-D-manno-Heptose 1-phosphate <=> Diphosphate + ADP-D-glycero-beta-D-manno-heptose (R05644, EC 2.7.7.70). Catalysed by D-beta-D-heptose 7-phosphate kinase / D-beta-D-heptose 1-phosphate adenosyltransferase: rfaE2.
5. ADP-D-glycero-beta-D-manno-heptose => ADP-L-glycero-beta-D-manno-heptose. Reaction R05176.

GDP-DDmanHep biosynthesis, sedoheptulose-7P => GDP-DDmanHep (module M01028, partly present):
1. Sedoheptulose 7-phosphate <=> D-glycero-alpha-D-manno-Heptose 7-phosphate (R09769, EC 5.3.1.28). Catalysed by D-sedoheptulose 7-phosphate isomerase: CEB94_02320.
2. D-glycero-alpha-D-manno-Heptose 7-phosphate => D-glycero-alpha-D-manno-Heptose 1,7-bisphosphate. Reaction R09770.
3. D-glycero-alpha-D-manno-Heptose 1,7-bisphosphate => D-glycero-alpha-D-manno-Heptose 1-phosphate. D-glycero-alpha-D-manno-Heptose 1,7-bisphosphate + H2O <=> D-glycero-alpha-D-manno-Heptose 1-phosphate + Orthophosphate (R09771, EC 3.1.3.83). Catalysed by D-glycero-D-manno-heptose 1,7-bisphosphate phosphatase: CEB94_02340.
4. D-glycero-alpha-D-manno-Heptose 1-phosphate => GDP-D-glycero-alpha-D-manno-heptose. Reaction R09772.

Further reactions:
  N-Acetyl-D-mannosamine 6-phosphate => N-Acetylneuraminate 9-phosphate. N-Acetylneuraminate 9-phosphate + Orthophosphate <=> N-Acetyl-D-mannosamine 6-phosphate + Phosphoenolpyruvate + H2O (R04435, EC 2.5.1.56). Catalysed by N-acetylneuraminate synthase: CEB94_25645.
  UDP-N-acetyl-alpha-D-glucosamine => UDP-N-acetyl-2-amino-2-deoxy-D-glucuronate. UDP-N-acetyl-alpha-D-glucosamine + 2 NAD+ + H2O <=> UDP-N-acetyl-2-amino-2-deoxy-D-glucuronate + 2 NADH + 2 H+ (R00421, EC 1.1.1.136). Catalysed by UDP-N-acetyl-D-glucosamine dehydrogenase: CEB94_21840, CEB94_25035, CEB94_31440.
  dTDP-3-oxo-4,6-dideoxy-D-glucose => dTDP-3-amino-3,4,6-trideoxy-D-glucose. dTDP-3-oxo-4,6-dideoxy-D-glucose + L-Glutamate <=> dTDP-3-amino-3,4,6-trideoxy-D-glucose + 2-Oxoglutarate (R06426, EC 2.6.1.106). Catalysed by dTDP-3-amino-3,4,6-trideoxy-alpha-D-glucose transaminase: CEB94_04710.
  D-Glucose 1-phosphate => UDP-glucose. UTP + D-Glucose 1-phosphate <=> Diphosphate + UDP-glucose (R00289, EC 2.7.7.9). Catalysed by UTP--glucose-1-phosphate uridylyltransferase: galU (CEB94_06875), galU (CEB94_17365).
  N-Acetyl-D-mannosamine => N-Acetylneuraminate. N-Acetylneuraminate + Orthophosphate <=> N-Acetyl-D-mannosamine + Phosphoenolpyruvate + H2O (R01804, EC 2.5.1.56). Catalysed by N-acetylneuraminate synthase: CEB94_25645.
  UDP-glucose => UDP-glucuronate. UDP-glucose + H2O + 2 NAD+ <=> UDP-glucuronate + 2 NADH + 2 H+ (R00286, EC 1.1.1.22). Catalysed by UDPglucose 6-dehydrogenase: CEB94_16645.
  UDP-glucose <=> UDP-alpha-D-galactose (R00291, EC 5.1.3.2). Catalysed by UDP-glucose 4-epimerase: galE (CEB94_16295), galE (CEB94_17130), CEB94_23310, CEB94_23615, galE (CEB94_35535).
  D-Glucose 1-phosphate => ADP-glucose. ATP + D-Glucose 1-phosphate <=> Diphosphate + ADP-glucose (R00948, EC 2.7.7.27). Catalysed by glucose-1-phosphate adenylyltransferase: glgC (CEB94_36450).
  dTDP-6-deoxy-beta-L-talose <=> dTDP-L-rhamnose (R10279, EC 5.1.3.25). Catalysed by dTDP-L-rhamnose 4-epimerase: CEB94_32635.

Modules complete in this genome:
  UDP-Glc biosynthesis, Glc => UDP-Glc (M00549)
  UDP-Gal biosynthesis, Gal => UDP-Gal (M00554)
  dTDP-L-Rha biosynthesis, Glc-1P => dTDP-L-Rha (M00793)
  UDP-GlcNAc biosynthesis, prokaryotes, Fru-6P => UDP-GlcNAc (M00909)
  UDP-MurNAc biosynthesis, Fru-6P => UDP-MurNAc (M00995)
  GDP-Man biosynthesis, Fru-6P => GDP-Man (M01000)
